Selenocompound metabolism in Prevotella sp. UBA630 (metagenomic species pangenome msp_0687)
Subsystem of Gut microbiome atlas model msp_0687, a genome-scale metabolic model of Prevotella sp. UBA630 (metagenomic species pangenome msp_0687). It holds 5 reactions.
The model file names no subsystems; reactions are grouped by the subsystem or pathway that their identifiers have in BiGG, VMH, KEGG or MetaCyc, so a group may be only a fragment of its pathway.

1. Selenomethionine methanethiol-lyase (deaminating), EC 4.4.1.11
   H2O + Selenomethionine <=> NH3 + 2-Oxobutyrate + Methaneselenol  (cytosol)

2. O-Succinyl-L-homoserine succinate-lyase (adding cysteine), EC 2.5.1.48
   Selenocysteine + O-Succinylhomoserine <=> Succinate + H+ + Selenocystathionine  (cytosol)

3. Selenocystathionine L-homocysteine-lyase (deaminating), EC 4.4.1.8
   H2O + Selenocystathionine => NH3 + Pyruvate + Selenohomocysteine  (cytosol)

4. O-Phosphorylhomoserine succinate-lyase (adding cysteine), EC 2.5.1.48
   Selenocysteine + O-Phosphorylhomoserine <=> Phosphate + H+ + Selenocystathionine  (cytosol)

5. Hydrogen selenide:NADP+ oxidoreductase, EC 1.8.1.-
   3 NADPH + 3 H+ + Selenite => 3 H2O + 3 NADP + Selenide  (cytosol)